Path2Models BMID000000140460: Reactions with no subsystem (part 8 of 8)
Organism: Mycobacterium abscessus (strain ATCC 19977 / DSM 44196)
1014 reactions and 743 genes.

- cellodextrin ⇌ cellulose + H2O in the intracellular. MNXR49662_i (EC 3.2.1.4), encoded by MetaCyc_GJTG_4792_MONOMER.
- double-stranded DNA ⇌ a 5'-phosphooligonucleotide in the intracellular. MNXR63859_i (EC 3.1.11.5), encoded by MetaCyc_GJTG_402_MONOMER or MetaCyc_GJTG_403_MONOMER or MetaCyc_GJTG_404_MONOMER.
- beta-D-Glucan ⇌ a β-D-glucan with a C3-substituted glucose in the intracellular. MNXR61716_i (EC 3.2.1.6), encoded by MetaCyc_GJTG_4755_MONOMER.
- S-methyl-5-thio-D-ribulose 1-phosphate(2-) ⇌ 1-methylthio-xylulose 5-phosphate: C6H11O7PS in the intracellular. RXN-14006, no gene assigned.
- H(+) + ADP + beta-D-fructofuranose 6-phosphate(2-) ⇌ keto-D-fructose + ATP in the intracellular. MNXR37417_i (EC 2.7.1.4), encoded by MetaCyc_GJTG_363_MONOMER.
- (S)-methylmalonyl-CoA ⇌ (R)-methylmalonyl-CoA in the intracellular. MNXR62032_i (EC 5.1.99.1), no gene assigned.
- a cis,cis-delta3,15-C34:2-[acp] ⇌ a trans-delta2-cis-delta15-C34:2-[acp] in the intracellular. MNXR24562_i, no gene assigned.
- a cis-docos-3-enoyl-[acp] ⇌ a trans-docos-2-enoyl-[acp] in the intracellular. MNXR24489_i, no gene assigned.
- cleaved repressor LexA ⇌ repressor LexA in the intracellular. MNXR19906_i (EC 3.4.21.88), encoded by MetaCyc_GJTG_3054_MONOMER.
- CoA + O-palmitoyl-[myelin proteolipid] ⇌ MNXM19499_i + palmitoyl-CoA in the intracellular. MNXR19366_i (EC 2.3.1.100), encoded by MetaCyc_GJTG_4690_MONOMER.
- 10-formyltetrahydrofolate-4a-carbinolamine: C20H21N7O8 ⇌ q-10-formyldihydrofolate: C20H19N7O7 + H2O in the intracellular. RXN-13908, encoded by MetaCyc_GJTG_1311_MONOMER.
- H2O + 5-chloro-4-hydroxy-2-oxopentanoate ⇌ 5-chloro-5-deoxy-D-ribonate in the intracellular. MNXR21669_i (EC 4.2.1.-), encoded by MetaCyc_GJTG_4561_MONOMER or MetaCyc_GJTG_4656_MONOMER.
- H(+) + 5-chloro-5-deoxy-D-ribonate ⇌ 5-chloro-5-deoxy-D-ribono-γ-lactone + H2O in the intracellular. MNXR21666_i, no gene assigned.
- H(+) + alpha-D-galactose 1-phosphate(2-) + ADP ⇌ ATP + alpha-D-galactose in the intracellular. MNXR20373_i (EC 2.7.1.6), encoded by MetaCyc_GJTG_4654_MONOMER.
- stachyose + H2O ⇌ alpha-D-galactose + raffinose in the intracellular. MNXR21524_i (EC 3.2.1.22), encoded by MetaCyc_GJTG_4322_MONOMER.
- H2O + beta-melibiose ⇌ beta-D-glucose + alpha-D-galactose in the intracellular. MNXR20123_i (EC 3.2.1.22), encoded by MetaCyc_GJTG_4322_MONOMER.
- H2O + a 1,3-β-D-glucan ⇌ beta-D-glucose + a 1,3-β-D-glucan in the intracellular. MNXR19767_i (EC 3.2.1.39), encoded by MetaCyc_GJTG_4755_MONOMER.
- beta-D-glucose + long chain polyphosphate ⇌ beta-D-glucose 6-phosphate(2-) + long chain polyphosphate in the intracellular. MNXR19557_i (EC 2.7.1.63), encoded by MetaCyc_GJTG_3024_MONOMER.
- H2O + long chain polyphosphate ⇌ long chain polyphosphate + phosphate in the intracellular. MNXR20341_i (EC 3.6.1.11), encoded by MetaCyc_GJTG_4898_MONOMER.
- ATP + long chain polyphosphate ⇌ long chain polyphosphate + ADP in the intracellular. MNXR20651_i (EC 2.7.4.1), encoded by MetaCyc_GJTG_3304_MONOMER.
- beta-D-fructofuranose + beta-D-glucose 6-phosphate(2-) ⇌ sucrose 6(F)-phosphate(2-) + H2O in the intracellular. MNXR19759_i (EC 3.2.1.26), encoded by MetaCyc_GJTG_4974_MONOMER.
- 6-O-phosphono-D-glucono-1,5-lactone + a reduced cofactor F420 ⇌ beta-D-glucose 6-phosphate(2-) + an oxidized factor F420 in the intracellular. MNXR21362_i (EC 1.1.98.2), encoded by MetaCyc_GJTG_4249_MONOMER.
- H(+) + an oxidized factor F420 + 5,10-methylenetetrahydromethanopterin(3-) ⇌ a reduced cofactor F420 + 5,10-(methanylylidene)tetrahydromethanopterin(2-) in the intracellular. MNXR19297_i (EC 1.5.99.9), no gene assigned.
- beta-D-glucose + alpha-maltotetraose ⇌ alpha-maltotriose + beta-maltose in the intracellular. MNXR39730_i (EC 2.4.1.25), no gene assigned.
- H2O + alpha-maltotriose ⇌ beta-maltose + alpha-D-glucose in the intracellular. MNXR39720_i (EC 3.2.1.20), no gene assigned.
- starch + H2O ⇌ glucose + beta-maltose in the intracellular. MNXR61672_i (EC 3.2.1.1), encoded by MetaCyc_GJTG_1574_MONOMER.
- starch + H2O ⇌ D-glucopyranose + linear maltodextrin + beta-maltose in the intracellular. MNXR62565_i (EC 3.2.1.-), encoded by MetaCyc_GJTG_1574_MONOMER.
- H2O + glycogen ⇌ linear maltodextrin in the intracellular. MNXR63227_i (EC 3.2.1.68), encoded by MetaCyc_GJTG_2704_MONOMER.
- linear maltodextrin ⇌ a maltooligosyl-trehalose in the intracellular. MNXR61837_i (EC 5.4.99.15), no gene assigned.
- alpha,alpha-trehalose + linear maltodextrin ⇌ a maltooligosyl-trehalose in the intracellular. MNXR61690_i (EC 3.2.1.141), encoded by MetaCyc_GJTG_1574_MONOMER.
- linear maltodextrin + phosphate ⇌ linear maltodextrin + alpha-D-glucose 1-phosphate(2-) in the intracellular. 1,4-alpha-D-Glucan:orthophosphate alpha-D-glucosyltransferase (EC 2.4.1.1), encoded by MetaCyc_GJTG_1475_MONOMER or MetaCyc_GJTG_1865_MONOMER.
- phosphate + alpha-D-glucose ⇌ alpha-D-glucose 1-phosphate(2-) + alpha-D-glucose in the intracellular. MNXR63885_i (EC 2.4.1.1), encoded by MetaCyc_GJTG_1475_MONOMER or MetaCyc_GJTG_1865_MONOMER.
- H2O + alpha-D-glucose ⇌ alpha-maltohexaose + alpha-D-glucose in the intracellular. MNXR61734_i (EC 3.2.1.1, 3.2.1.98), encoded by MetaCyc_GJTG_1574_MONOMER.
- H2O + alpha-D-glucose ⇌ alpha-maltopentaose + alpha-D-glucose in the intracellular. MNXR61869_i (EC 3.2.1.1), encoded by MetaCyc_GJTG_1574_MONOMER.
- alpha-D-glucose ⇌ starch in the intracellular. MNXR63373_i (EC 2.4.1.18), encoded by MetaCyc_GJTG_1473_MONOMER.
- starch + H2O ⇌ a large-branched glucan in the intracellular. MNXR22478_i (EC 3.2.1.1), encoded by MetaCyc_GJTG_1574_MONOMER.
- alpha-D-glucose ⇌ glycogen in the intracellular. MNXR61970_i (EC 2.4.1.18), encoded by MetaCyc_GJTG_1473_MONOMER.
- alpha-maltotetraose + alpha-D-glucose 1-phosphate(2-) ⇌ glycogen + phosphate in the intracellular. MNXR37145_i (EC 2.4.1.1), encoded by MetaCyc_GJTG_1475_MONOMER or MetaCyc_GJTG_1865_MONOMER.
- limit dextrin + alpha-D-glucose 1-phosphate(2-) ⇌ glycogen + phosphate in the intracellular. MNXR61973_i (EC 2.4.1.1), encoded by MetaCyc_GJTG_1475_MONOMER or MetaCyc_GJTG_1865_MONOMER.
- glycogen ⇌ a glucosylated glycogenin in the intracellular. MNXR22897_i (EC 2.4.1.18), encoded by MetaCyc_GJTG_1473_MONOMER.
- a linear malto-oligosaccharide + phosphate ⇌ a linear malto-oligosaccharide + alpha-D-glucose 1-phosphate(2-) in the intracellular. MNXR37560_i (EC 2.4.1.1), encoded by MetaCyc_GJTG_1475_MONOMER or MetaCyc_GJTG_1865_MONOMER.
- alpha-maltotriose + alpha-D-glucose 1-phosphate(2-) ⇌ alpha-maltotetraose + phosphate in the intracellular. MNXR39737_i (EC 2.4.1.1), encoded by MetaCyc_GJTG_1475_MONOMER or MetaCyc_GJTG_1865_MONOMER.
- H2O + limit dextrin ⇌ alpha-maltotetraose + a debranched limit dextrin in the intracellular. MNXR63884_i (EC 3.2.1.33), encoded by MetaCyc_GJTG_2704_MONOMER.
- alpha-D-glucose 1-phosphate(2-) ⇌ a debranched limit dextrin + phosphate in the intracellular. MNXR37839_i (EC 2.4.1.1), encoded by MetaCyc_GJTG_1475_MONOMER or MetaCyc_GJTG_1865_MONOMER.
- a long-linear glucan + phosphate ⇌ a long-linear glucan + alpha-D-glucose 1-phosphate(2-) in the intracellular. MNXR37629_i (EC 2.4.1.1), encoded by MetaCyc_GJTG_1475_MONOMER or MetaCyc_GJTG_1865_MONOMER.
- H2O + a long-linear glucan ⇌ a short glucan in the intracellular. MNXR22480_i (EC 3.2.1.1), encoded by MetaCyc_GJTG_1574_MONOMER.
- beta-D-glucose 1-phosphate(2-) ⇌ alpha-D-glucose 1-phosphate(2-) in the intracellular. MNXR37313_i, no gene assigned.
- H2O + raffinose ⇌ sucrose + alpha-D-galactose in the intracellular. MNXR6513_i (EC 3.2.1.-, 3.2.1.22), encoded by MetaCyc_GJTG_4322_MONOMER.
- (6R)-5,10-methenyltetrahydrofolate + ADP + phosphate ⇌ (6S)-5-formyltetrahydrofolate(2-) + ATP in the intracellular. MNXR2316_i (EC 6.3.3.2), no gene assigned.
- 2 H2O + 2 a phenoxyl radical of a phenolic donor ⇌ a phenolic donor + hydrogen peroxide in the intracellular. MNXR20621_i (EC 1.11.1.7), encoded by MetaCyc_GJTG_2282_MONOMER or MetaCyc_GJTG_2484_MONOMER or MetaCyc_GJTG_3928_MONOMER.
- H2O + phenoxy radical VI ⇌ 2 H(+) + phenoxy radical VII + hydrogen peroxide in the intracellular. MNXR21218_i (EC 1.11.2.-), encoded by MetaCyc_GJTG_2282_MONOMER or MetaCyc_GJTG_2484_MONOMER or MetaCyc_GJTG_3928_MONOMER.
- H2O + phenoxy radical VI ⇌ phenoxy radical VIII + hydrogen peroxide in the intracellular. MNXR21219_i (EC 1.11.2.-), encoded by MetaCyc_GJTG_2282_MONOMER or MetaCyc_GJTG_2484_MONOMER or MetaCyc_GJTG_3928_MONOMER.
- H2O + 3-hydroxy-isobutyryl-CoA ⇌ H(+) + CoA + 3-hydroxy-2-isobutyrate in the intracellular. MNXR63182_i (EC 3.1.2.4), encoded by MetaCyc_GJTG_1191_MONOMER.
- H(+) + butyrate + 1,2-dibutyrin ⇌ tributyrin + H2O in the intracellular. MNXR10776_i (EC 3.1.1.13, 3.1.1.2, 3.1.1.3), encoded by MetaCyc_GJTG_727_MONOMER or MetaCyc_GJTG_924_MONOMER or MetaCyc_GJTG_3905_MONOMER.
- a cis-Δ3-decenoyl-[acp] ⇌ a trans-Δ2-decenoyl-[acp] in the intracellular. MNXR20037_i (EC 5.3.3.14), no gene assigned.
- H2O + a protein-L-tyrosine phosphate ⇌ a [protein]-L-tyrosine + phosphate in the intracellular. MNXR20666_i (EC 3.1.3.48), encoded by MetaCyc_GJTG_4607_MONOMER.
- H(+) + H2O + guanidine + (S)-1-pyrroline-5-carboxylate ⇌ H(+) + N(omega)-hydroxyarginine in the intracellular. MNXR9565_i (EC 1.14.11.34), no gene assigned.
- H2O + Asn-tRNA(Asn) ⇌ 2 H(+) + L-asparagine zwitterion + tRNA(Asn) in the intracellular. MNXR62606_i (EC 3.1.1.29), encoded by MetaCyc_GJTG_1144_MONOMER.
- H2O + N-substituted aminoacyl-tRNA ⇌ an N-substituted amino acid + polynucleotide in the intracellular. MNXR61873_i (EC 3.1.1.29), encoded by MetaCyc_GJTG_1144_MONOMER.
- polynucleotide ⇌ tRNA containing 5,6-dihydrouridine in the intracellular. MNXR63853_i, encoded by MetaCyc_GJTG_757_MONOMER.
- H2O + cutins ⇌ a cutin monomer in the intracellular. cutin hydrolase (EC 3.1.1.74), encoded by MetaCyc_GJTG_178_MONOMER or MetaCyc_GJTG_3286_MONOMER or MetaCyc_GJTG_3779_MONOMER or MetaCyc_GJTG_3781_MONOMER or MetaCyc_GJTG_3782_MONOMER or MetaCyc_GJTG_3826_MONOMER.
- actinorhodin intermediate ⇌ 2 Dihydrokalafungin in the intracellular. MNXR63995_i, no gene assigned.
- H2O + salicyl-6-hydroxy-2-cyclohexene-on-oyl ⇌ H(+) + salicyl alcohol + 6-hydroxy-2-cyclohexen-one-carboxylate in the intracellular. MNXR22021_i (EC 3.1.1.1), encoded by MetaCyc_GJTG_305_MONOMER or MetaCyc_GJTG_1227_MONOMER or MetaCyc_GJTG_2050_MONOMER or MetaCyc_GJTG_2879_MONOMER or MetaCyc_GJTG_3352_MONOMER or MetaCyc_GJTG_3469_MONOMER or MetaCyc_GJTG_3470_MONOMER or MetaCyc_GJTG_3820_MONOMER.
- H2O + benzyl-6-hydroxy-2-cyclohexene-on-oyl ⇌ H(+) + benzyl alcohol + 6-hydroxy-2-cyclohexen-one-carboxylate in the intracellular. MNXR22022_i (EC 3.1.1.1), encoded by MetaCyc_GJTG_305_MONOMER or MetaCyc_GJTG_1227_MONOMER or MetaCyc_GJTG_2050_MONOMER or MetaCyc_GJTG_2879_MONOMER or MetaCyc_GJTG_3352_MONOMER or MetaCyc_GJTG_3469_MONOMER or MetaCyc_GJTG_3470_MONOMER or MetaCyc_GJTG_3820_MONOMER.
- octaketide ⇌ a (1'-hydroxy-3',5'-dioxo-2'-(3''-oxobutanoyl)cyclohexyl)-3,5-dioxohexanethioate-[PKS-acp] in the intracellular. MNXR63993_i (EC 2.3.1.-), no gene assigned.
- H2O + (9Z,12Z)-15,16-epoxyoctadeca-9,12-dienoate ⇌ (9Z,12Z)-15,16-dihydroxyoctadeca-9,12-dienoate in the intracellular. MNXR21943_i, encoded by MetaCyc_GJTG_427_MONOMER or MetaCyc_GJTG_534_MONOMER or MetaCyc_GJTG_3780_MONOMER or MetaCyc_GJTG_4538_MONOMER or MetaCyc_GJTG_4589_MONOMER.
- (12Z,15Z)-9,10-epoxyoctadeca-12,15-dienoate + H2O ⇌ (12Z,15Z)-9,10-dihydroxyoctadeca-12,15-dienoate in the intracellular. MNXR21944_i, encoded by MetaCyc_GJTG_427_MONOMER or MetaCyc_GJTG_534_MONOMER or MetaCyc_GJTG_3780_MONOMER or MetaCyc_GJTG_4538_MONOMER or MetaCyc_GJTG_4589_MONOMER.
- ATP + double-stranded DNA ⇌ a negatively supercoiled DNA + ADP + phosphate in the intracellular. MNXR61838_i (EC 5.99.1.3), encoded by MetaCyc_GJTG_6_MONOMER or MetaCyc_GJTG_19_MONOMER.
- a negatively supercoiled DNA ⇌ a relaxed DNA in the intracellular. MNXR20040_i (EC 5.99.1.2), encoded by MetaCyc_GJTG_494_MONOMER.
- H2O + 3-trans,5-cis-tetradecadienoyl-CoA ⇌ H(+) + CoA + 3-trans,5-cis-tetradecadienoate in the intracellular. MNXR63918_i (EC 3.1.2.-), encoded by MetaCyc_GJTG_2652_MONOMER or MetaCyc_GJTG_2904_MONOMER.
- H2O + (9Z,15Z)-12,13-epoxy-octadeca-9,15-dienoate ⇌ (9Z,15Z)-12,13-dihydroxyoctadeca-9,15-dienoate in the intracellular. MNXR21945_i, encoded by MetaCyc_GJTG_427_MONOMER or MetaCyc_GJTG_534_MONOMER or MetaCyc_GJTG_3780_MONOMER or MetaCyc_GJTG_4538_MONOMER or MetaCyc_GJTG_4589_MONOMER.
- a tRNA pseudouridine38-40 ⇌ a tRNA uridine38-40 in the intracellular. MNXR48354_i (EC 5.4.99.12), encoded by MetaCyc_GJTG_3131_MONOMER or MetaCyc_GJTG_3784_MONOMER.
- DNA combined with exogenous DNA to form a recombinational junction ⇌ resolution of recombinational junction formation of two intact strands in the intracellular. MNXR19655_i (EC 3.1.22.4), encoded by MetaCyc_GJTG_2863_MONOMER or MetaCyc_GJTG_2897_MONOMER.
- a DNA segment ⇌ a DNA segment in reverse orientation in the intracellular. MNXR24194_i (EC 5.99.1.-), encoded by MetaCyc_GJTG_4974_MONOMER or MetaCyc_GJTG_2112_MONOMER.
- peptidylproline (ω = 180) ⇌ peptidylproline (ω = 0) in the intracellular. MNXR49336_i (EC 5.2.1.8), encoded by MetaCyc_GJTG_26_MONOMER or MetaCyc_GJTG_958_MONOMER or MetaCyc_GJTG_2573_MONOMER or MetaCyc_GJTG_2887_MONOMER.
- H(+) + benzoate + 2-Hydroxy-2,4-pentadienoate ⇌ 2,6-dioxo-6-phenylhexa-3-enoate + H2O in the intracellular. MNXR61823_i (EC 3.7.1.8), encoded by MetaCyc_GJTG_4384_MONOMER.
- 2,6-dioxo-6-phenylhexa-3-enoate ⇌ 2,6-Dioxo-6-phenylhexa-3-enoate in the intracellular. MNXR62925_i, no gene assigned.
- H(+) + trans,octacis-decaprenylphospho-beta-D-erythro-pentofuranosid-2-ulose + FADH2 ⇌ H(+) + trans,octacis-decaprenylphospho-beta-D-ribofuranose + FAD in the intracellular. trans,octacis-decaprenylphospho-beta-D-ribofuranose:FAD 2-oxidoreductase (EC 1.1.98.3), encoded by MetaCyc_GJTG_192_MONOMER.
- H2O + phenylhydantoin ⇌ corresponding carbamoyl amino acid in the intracellular. MNXR24149_i (EC 3.5.2.-), encoded by MetaCyc_GJTG_2830_MONOMER.
- H2O + adenosylcobalamin 5'-phosphate ⇌ adenosylcobalamin + phosphate in the intracellular. MNXR9339_i (EC 3.1.3.73), no gene assigned.
- H(+) + UDP + beta-L-arabinose 1-phosphate(2-) ⇌ UDP-L-arabinose(2-) + phosphate in the intracellular. MNXR63330_i (EC 2.7.7.37), encoded by MetaCyc_GJTG_3628_MONOMER.
- 4 H2O + 2 a peptidoglycan dimer (mycobacteria) ⇌ H(+) + a peptidoglycan with D,D cross-links (mycobacteria) + 4 D-alanine zwitterion + ω, mono-trans,octa-cis-decaprenyl diphosphate in the intracellular. MNXR21182_i, encoded by MetaCyc_GJTG_413_MONOMER.
- H(+) + ω, mono-trans,octa-cis-decaprenyl diphosphate + a peptidoglycan dimer (mycobacteria) ⇌ 2 N-acetylglucosamine--N-acetylmuramyl-(pentapeptide) pyrophosphoryl-decaprenol in the intracellular. MNXR21372_i (EC 2.4.1.-), encoded by MetaCyc_GJTG_413_MONOMER.
- 4 H2O + 2 a peptidoglycan dimer (mycobacteria) ⇌ H(+) + a peptidoglycan with L,D cross-links (mycobacteria) + 4 D-alanine zwitterion + ω, mono-trans,octa-cis-decaprenyl diphosphate in the intracellular. MNXR21181_i, encoded by MetaCyc_GJTG_3180_MONOMER.
- H(+) + a peptidoglycan tetramer with L,D cross-links (L-lys-D-Asn-L-Lys) + 4 D-alanine zwitterion + Undecaprenyl diphosphate ⇌ 2 a peptidoglycan dimer (tetrapeptide) + 3 H2O in the intracellular. MNXR62356_i (EC 3.4.16.-), no gene assigned.
- H2O + D-alanyl-D-alanine ⇌ 2 D-alanine zwitterion in the intracellular. D-Ala-D-Ala dipeptidase (EC 3.4.13.22, 3.4.17.14), encoded by MetaCyc_GJTG_1854_MONOMER.
- D-alanine zwitterion + UDP-N-acetylmuramoyl-L-alanyl-D-glutamyl-meso-2,6-diaminoheptanedioate-D-alanine(4-) ⇌ UDP-N-acetylmuramoyl-L-alanyl-D-glutamyl-6-carboxy-L-lysyl-D-alanyl-D-alanine + H2O in the intracellular. UDP-N-acetylmuramoyl-L-alanyl-D-glutamyl-6-carboxy-L-lysyl-D-alanyl-D-alanine carboxypeptidase (EC 3.4.17.8), encoded by MetaCyc_GJTG_3248_MONOMER.
- H(+) + a peptidoglycan with D,D cross-link (S. aureus) + 4 D-alanine zwitterion + Undecaprenyl diphosphate ⇌ 2 a peptidoglycan dimer (S. aureus) + 3 H2O in the intracellular. MNXR62278_i (EC 3.4.16.4), encoded by MetaCyc_GJTG_3248_MONOMER.
- a peptidoglycan dimer (meso-diaminopimelate containing) + 2 H2O ⇌ a peptidoglycan with D,D cross-links (meso-diaminopimelate containing) + 2 D-alanine zwitterion + Undecaprenyl diphosphate in the intracellular. MNXR62348_i (EC 3.4.16.4), encoded by MetaCyc_GJTG_3248_MONOMER.
- H(+) + a peptidoglycan with D,D cross-link (E. faecium) + 4 D-alanine zwitterion + Undecaprenyl diphosphate ⇌ 2 a peptidoglycan dimer (E. faeciums) + 3 H2O in the intracellular. MNXR62358_i (EC 3.4.16.4), encoded by MetaCyc_GJTG_3248_MONOMER.
- D-alanine zwitterion + a N-acetylglucosamine--N-acetylmuramyl-(tetrapeptide) pyrophosphoryl-undecaprenol ⇌ a lipid II + H2O in the intracellular. MNXR19851_i (EC 3.4.16.4), encoded by MetaCyc_GJTG_3248_MONOMER.
- D-alanine zwitterion + UDP-N-acetylmuramoyl-L-alanyl-γ-D-glutamyl-L-lysyl-D-alanine ⇌ UDP-N-acetylmuramoyl-L-alanyl-gamma-D-glutamyl-L-lysyl-D-alanyl-D-alanine(3-) + H2O in the intracellular. MNXR35070_i (EC 3.4.17.14), encoded by MetaCyc_GJTG_3248_MONOMER.
- H(+) + UDP-N-acetylmuramoyl-L-alanyl-gamma-D-glutamyl-L-lysyl-D-alanyl-D-alanine(3-) + ADP + phosphate ⇌ ATP + D-alanyl-D-alanine + UDP-N-acetylmuramoyl-L-alanyl-D-gamma-glutamyl-L-lysine(3-) in the intracellular. MNXR26369_i (EC 6.3.2.10), encoded by MetaCyc_GJTG_2013_MONOMER.
- undecaprenyldiphosphonato-N-acetyl-(N-acetylglucosaminyl)muramoyl-L-alanyl-gamma-D-glutamyl-L-lysyl-D-alanyl-D-alanine + peptidoglycan ⇌ peptidoglycan + Undecaprenyl diphosphate in the intracellular. MNXR61525_i (EC 2.4.1.129), no gene assigned.
- H(+) + a peptidoglycan dimer (meso-diaminopimelate containing) + Undecaprenyl diphosphate ⇌ 2 N-acetylmuramoyl-L-alanyl-D-glutamyl-meso-2,6-diaminopimelyl-D-alanyl-D-alanine-diphosphoundecaprenyl-N-acetylglucosamine in the intracellular. MNXR63920_i (EC 2.4.1.129), encoded by MetaCyc_GJTG_2011_MONOMER.
- H(+) + alpha-D-hexose 1-phosphate(2-) + ribonucleoside diphosphate ⇌ a nucleotide diphosphate-aldose + phosphate in the intracellular. MNXR57105_i (EC 2.7.7.37), encoded by MetaCyc_GJTG_3628_MONOMER.
- H(+) + N-acetyl-D-glucosamine 6-phosphate + ADP ⇌ N-acetyl-beta-D-glucosamine + ATP in the intracellular. MNXR20567_i (EC 2.7.1.59), encoded by MetaCyc_GJTG_368_MONOMER.
- ATP + protein polypeptide chain ⇌ a phosphoprotein + ADP in the intracellular. ATP:protein phosphotransferase (EC 2.7.1.13, 2.7.11.1, 2.7.11.10, 2.7.11.11, 2.7.11.12, 2.7.11.13, 2.7.11.17, 2.7.11.21, 2.7.11.22, 2.7.11.24, 2.7.11.25, 2.7.11.30, 2.7.11.8, 2.7.11.9, 2.7.12.1, 2.7.12.2), encoded by MetaCyc_GJTG_34_MONOMER or MetaCyc_GJTG_35_MONOMER or MetaCyc_GJTG_1135_MONOMER or MetaCyc_GJTG_1999_MONOMER or MetaCyc_GJTG_4243_MONOMER or MetaCyc_GJTG_4452_MONOMER.
- H(+) + GMP(3-) + adenosylcobalamin 5'-phosphate ⇌ adenosylcobinamide-GDP + alpha-ribazole 5'-phosphate(2-) in the intracellular. MNXR11325_i (EC 2.7.8.26), encoded by MetaCyc_GJTG_1963_MONOMER.
- H(+) + serine zwitterion + phosphate ⇌ H(+) + O-phosphonatooxyserine(2-) + H2O in the intracellular. MNXR56429_i (EC 3.1.3.3), encoded by MetaCyc_GJTG_3404_MONOMER.
- a 23S rRNA pseudouridine1911/1915/1917 ⇌ a 23S rRNA uridine1911/1915/1917 in the intracellular. MNXR21744_i (EC 5.4.99.23), encoded by MetaCyc_GJTG_2713_MONOMER.
- H(+) + Cob(II)alamin + N-acetyl-phophinothricin tripeptide ⇌ N-acetyl-demethylphophinothricin tripeptide + methylcobalamin in the intracellular. MNXR62222_i, no gene assigned.
- H2O + 1-carboxylatovinyl carboxylatophosphonate(3-) ⇌ 2-phosphono-formylglycerate in the intracellular. MNXR21052_i, no gene assigned.
- single-stranded DNA ⇌ a short RNA Segment in the intracellular. MNXR63873_i (EC 2.7.7.-), encoded by MetaCyc_GJTG_1719_MONOMER.
- 3-trans,5-cis-tetradecadienoyl-CoA ⇌ 2-trans,5-cis-tetradecadienoyl-CoA in the intracellular. MNXR63919_i, no gene assigned.
- H2O + 2-trans,5-cis-tetradecadienoyl-CoA ⇌ 3-hydroxy-5-cis-tetradecenoyl-CoA in the intracellular. MNXR24269_i, encoded by MetaCyc_GJTG_104_MONOMER or MetaCyc_GJTG_320_MONOMER or MetaCyc_GJTG_611_MONOMER or MetaCyc_GJTG_840_MONOMER or MetaCyc_GJTG_842_MONOMER or MetaCyc_GJTG_906_MONOMER or MetaCyc_GJTG_909_MONOMER or MetaCyc_GJTG_911_MONOMER or MetaCyc_GJTG_963_MONOMER or MetaCyc_GJTG_985_MONOMER or MetaCyc_GJTG_1072_MONOMER or MetaCyc_GJTG_1189_MONOMER or MetaCyc_GJTG_1500_MONOMER or MetaCyc_GJTG_2479_MONOMER or MetaCyc_GJTG_2750_MONOMER or MetaCyc_GJTG_3139_MONOMER or MetaCyc_GJTG_3295_MONOMER or MetaCyc_GJTG_3366_MONOMER or MetaCyc_GJTG_3398_MONOMER or MetaCyc_GJTG_3873_MONOMER or MetaCyc_GJTG_3875_MONOMER or MetaCyc_GJTG_4183_MONOMER or MetaCyc_GJTG_4448_MONOMER or MetaCyc_GJTG_4586_MONOMER or MetaCyc_GJTG_4604_MONOMER.
- H2O + 3-β-hydroxyandrost-5-en-17-one 3-sulfate ⇌ 3 H(+) + dehydroepiandrosterone + sulfate in the intracellular. MNXR38070_i (EC 3.1.6.2), encoded by MetaCyc_GJTG_1847_MONOMER or MetaCyc_GJTG_4325_MONOMER.
- H(+) + phenol + sulfate ⇌ aryl sulfate + H2O in the intracellular. aryl-sulfate sulfohydrolase (EC 3.1.6.1), encoded by MetaCyc_GJTG_1555_MONOMER or MetaCyc_GJTG_1847_MONOMER or MetaCyc_GJTG_4325_MONOMER or MetaCyc_GJTG_4485_MONOMER.
- 1-pyrroline + H2O ⇌ 4-ammoniobutanal in the intracellular. R07408 (EC 1.4.3.10, 1.5.99.6, 2.6.1.82), no gene assigned.
- 4 H(+) + phthalate(2-) + 2,2'-disulfonyl azobenzene + 3-[(4-amino-6-chloro-1,3,5-triazin-2-yl)amino]benzenesulfonate ⇌ Reactive Blue 5 + hydrogen peroxide in the intracellular. MNXR21736_i (EC 1.11.1.19), encoded by MetaCyc_GJTG_705_MONOMER.
- an AP(apurinic or apyrimidinic) site created by glycosylic bond cleavage ⇌ a damaged DNA (purine or pyrimidine) in the intracellular. MNXR24139_i (EC 3.2.2.23), encoded by MetaCyc_GJTG_1041_MONOMER or MetaCyc_GJTG_1584_MONOMER or MetaCyc_GJTG_3269_MONOMER.
- (S)-4,5-dihydroxypentane-2,3-dione ⇌ (2S,4S)-2-methyl-2,4-dihydroxydihydrofuran-3-one in the intracellular. MNXR20792_i, no gene assigned.
- H2O + (2S,4S)-2-methyl-2,4-dihydroxydihydrofuran-3-one ⇌ (2S,4S)-2-methyl-2,3,3,4-tetrahydroxytetrahydrofuran in the intracellular. MNXR20794_i, no gene assigned.
- 2-Hydroxy-2,4-pentadienoate ⇌ (3Z)-2-oxopent-3-enoate in the intracellular. MNXR63002_i, no gene assigned.
- H(+) + 3-isopropenyl-6-oxoheptanoate ⇌ 7-hydroxy-4-isopropenyl-7-methyloxepan-2-one in the intracellular. MNXR24096_i (EC 1.14.13.105), no gene assigned.
- (S)-4,5-dihydroxypentane-2,3-dione ⇌ (2R,4S)-2-methyl-2,4-dihydroxydihydrofuran-3-one in the intracellular. MNXR62124_i, no gene assigned.
- H2O + (2R,4S)-2-methyl-2,4-dihydroxydihydrofuran-3-one ⇌ (2R,4S)-2-methyltetrahydrofuran-2,3,3,4-tetrol in the intracellular. MNXR62125_i, no gene assigned.
- DNA with G-A mismatch ⇌ DNA with removed adenine mismatch leaving an AP site in the intracellular. MNXR24146_i, encoded by MetaCyc_GJTG_563_MONOMER.
- GlcNAc-1,6-anhMurNAc-L-Ala-γ-D-Glu-DAP-D-Ala + H2O ⇌ N-acetyl-β-D-glucosamine(anhydrous)-N-acetylmuramate + L-alanyl-gamma-D-glutamyl-meso-diaminopimelate-D-alanine in the intracellular. MNXR24228_i (EC 3.5.1.28), encoded by MetaCyc_GJTG_4957_MONOMER.
- glycolaldehyde + 2-amino-6-(hydroxymethyl)-7,8-dihydropteridin-4-ol ⇌ 7,8-dihydromonapterin in the intracellular. MNXR62226_i (EC 4.1.2.25), encoded by MetaCyc_GJTG_542_MONOMER.
- ATP + cob(I)yrinate a,c-diamide ⇌ adenosylcob(III)yrinate a,c-diamide + triphosphate(4-) in the intracellular. MNXR62102_i (EC 2.5.1.17), encoded by MetaCyc_GJTG_3171_MONOMER.
- glycine + L-tyrosine zwitterion + L-aspartate(1-) + L-lysinium(1+) + L-threonine zwitterion + L-isoleucine zwitterion + L-leucine zwitterion + L-valine zwitterion + L-argininium(1+) + L-asparagine zwitterion + glutamate(1-) + L-glutamine zwitterion + L-proline + L-histidine zwitterion + L-alanine zwitterion + L-serine + L-cysteine zwitterion + L-methionine zwitterion + L-phenylalanine + L-tryptophan zwitterion + AMP + GMP(3-) + CMP + UMP(2-) + dAMP + dGMP(2-) + dCMP(2-) + dTMP + glycogen + ATP → ADP + phosphate + biomass in the biomass. BIOMASS_REACTION, no gene assigned.
- hydrogen peroxide + 2 Betanidin ⇌ betanidin quinone + 2 H2O + Betanidin in the intracellular. MNXR63593_i (EC 1.11.1.7), encoded by MetaCyc_GJTG_2282_MONOMER or MetaCyc_GJTG_2484_MONOMER or MetaCyc_GJTG_3928_MONOMER.
- H2O + beta-D-fructofuranoside ⇌ beta-D-fructofuranose + beta-D-fructofuranoside in the intracellular. MNXR63848_i (EC 3.2.1.26), encoded by MetaCyc_GJTG_4974_MONOMER.
- alpha,alpha'-trehalose 6-mycolate + a mycobacterial arabinogalactan ⇌ mycolyl-arabinogalactan-peptidoglycan complex + alpha,alpha-trehalose in the intracellular. MNXR24444_i (EC 2.3.1.-), encoded by MetaCyc_GJTG_176_MONOMER.
- arabinogalactan-trans-keto-mycolate + alpha,alpha-trehalose ⇌ a mycobacterial arabinogalactan + trehalose-trans-keto-mono-mycolate in the intracellular. MNXR24448_i (EC 2.3.1.-), encoded by MetaCyc_GJTG_176_MONOMER.
- arabinogalactan-cis-keto-mycolate + alpha,alpha-trehalose ⇌ a mycobacterial arabinogalactan + trehalose-cis-keto-mono-mycolate in the intracellular. MNXR24447_i (EC 2.3.1.-), encoded by MetaCyc_GJTG_176_MONOMER.
- arabinogalactan-trans-methoxy-mycolate + alpha,alpha-trehalose ⇌ a mycobacterial arabinogalactan + trehalose-trans-methoxy-mono-mycolate in the intracellular. MNXR24446_i (EC 2.3.1.-), encoded by MetaCyc_GJTG_176_MONOMER.
- arabinogalactan-cis-methoxy-mycolate + alpha,alpha-trehalose ⇌ a mycobacterial arabinogalactan + trehalose-cis-methoxy-mono-mycolate in the intracellular. MNXR24445_i (EC 2.3.1.-), encoded by MetaCyc_GJTG_176_MONOMER.
- alpha,alpha-trehalose + trehalose-cis-methoxy-di-mycolate ⇌ 2 trehalose-cis-methoxy-mono-mycolate in the intracellular. MNXR24420_i (EC 2.3.1.-), encoded by MetaCyc_GJTG_176_MONOMER.
- alpha,alpha-trehalose + trehalose-trans-methoxy-di-mycolate ⇌ 2 trehalose-trans-methoxy-mono-mycolate in the intracellular. MNXR24421_i (EC 2.3.1.-), encoded by MetaCyc_GJTG_176_MONOMER.
- alpha,alpha-trehalose + trehalose-cis-keto-di-mycolate ⇌ 2 trehalose-cis-keto-mono-mycolate in the intracellular. MNXR24422_i (EC 2.3.1.-), encoded by MetaCyc_GJTG_176_MONOMER.
- alpha,alpha-trehalose + trehalose-trans-keto-di-mycolate ⇌ 2 trehalose-trans-keto-mono-mycolate in the intracellular. MNXR24423_i (EC 2.3.1.-), encoded by MetaCyc_GJTG_176_MONOMER.
- alpha,alpha-trehalose + alpha,alpha'-trehalose 6,6'-bismycolate ⇌ 2 alpha,alpha'-trehalose 6-mycolate in the intracellular. alpha,alpha'-trehalose-6-mycolate:alpha,alpha'-trehalose-6-mycolate 6'-mycolyltransferase (EC 2.3.1.122), encoded by MetaCyc_GJTG_176_MONOMER.
- alpha,alpha'-trehalose 6-mycolate + phosphate ⇌ 6-O-mycolyl-trehalose-6-phosphate + H2O in the intracellular. MNXR24432_i (EC 3.1.3.12), encoded by MetaCyc_GJTG_583_MONOMER.
- 2-oxohept-3-enedioate ⇌ 2-oxohept-3-enedioate in the intracellular. MNXR15570_i (EC 5.3.3.-), encoded by MetaCyc_GJTG_921_MONOMER.
- polypeptide ⇌ 2 polypeptide in the intracellular. MNXR19827_i (EC 3.4.11.-, 3.4.11.2, 3.4.21.-), encoded by MetaCyc_GJTG_426_MONOMER or MetaCyc_GJTG_1081_MONOMER or MetaCyc_GJTG_1366_MONOMER or MetaCyc_GJTG_4327_MONOMER.